One subsystem of Sinorhizobium_meliloti_1021 (zoey-rw/soil_microbe_GEMs), a genome-scale metabolic model of Sinorhizobium meliloti 1021: 16 reactions and 22 genes.
The model file names no subsystems; reactions are grouped by the subsystem or pathway that their identifiers have in BiGG, VMH, KEGG or MetaCyc, so a group may be only a fragment of its pathway.

1. DAHP synthetase, EC 2.5.1.54
   H2O + Phosphoenolpyruvate + D-Erythrose4-phosphate => Phosphate + DAHP  (cytoplasm)
   Genes: COBRAProtein490 [smc00155]

2. 3-dehydroquinate synthase, EC 4.6.1.3
   DAHP => Phosphate + 5-Dehydroquinate  (cytoplasm)
   Genes: COBRAProtein595 [smc00696]

3. 3-dehydroquinate dehydratase, EC 4.2.1.10
   5-Dehydroquinate => H2O + 3-Dehydroshikimate  (cytoplasm)
   Genes: COBRAProtein762 [smc01343]

4. Shikimate 5-dehydrogenase, EC 1.1.1.25
   NADP + Shikimate <=> NADPH + H+ + 3-Dehydroshikimate  (cytoplasm)
   Genes: COBRAProtein1115 [smc02791]

5. Shikimate kinase, EC 2.7.1.71
   ATP + Shikimate <=> ADP + H+ + 3-phosphoshikimate  (cytoplasm)
   Genes: COBRAProtein594 [smc00695]

6. 3-phosphoshikimate 1-carboxyvinyltransferase, EC 2.5.1.19
   Phosphoenolpyruvate + 3-phosphoshikimate <=> Phosphate + 5-O--1-Carboxyvinyl-3-phosphoshikimate  (cytoplasm)
   Genes: COBRAProtein516 [smc00333]

7. Chorismate synthase, EC 4.2.3.5
   5-O--1-Carboxyvinyl-3-phosphoshikimate => Phosphate + Chorismate  (cytoplasm)
   Genes: COBRAProtein456 [smc00007]

8. Anthranilate synthase, EC 4.1.3.27
   NH3 + Chorismate => H2O + Pyruvate + H+ + Anthranilate  (cytoplasm)
   Genes: COBRAProtein1094 [smc02725]

9. Anthranilate phosphoribosyltransferase, EC 2.4.2.18
   Anthranilate + PRPP => PPi + N-5-phosphoribosyl-anthranilate  (cytoplasm)
   Genes: COBRAProtein501 [smc00235]

10. Phosphoribosylanthranilate isomerase, EC 5.3.1.24
   N-5-phosphoribosyl-anthranilate <=> 1-(2-carboxyphenylamino)-1-deoxyribulose 5-phosphate  (cytoplasm)
   Genes: COBRAProtein1106 [smc02767]

11. Indole-3-glycerol phosphate synthase, EC 4.1.1.48
   H+ + 1-(2-carboxyphenylamino)-1-deoxyribulose 5-phosphate => H2O + CO2 + Indoleglycerol phosphate  (cytoplasm)
   Genes: COBRAProtein502 [smc00236]

12. Chorismate pyruvatemutase, EC 5.4.99.5
   Chorismate => Prephenate  (cytoplasm)
   Genes: COBRAProtein1233 [smc03858]

13. Prephenate dehydratase, EC 4.2.1.91
   H+ + Prephenate => H2O + CO2 + Phenylpyruvate  (cytoplasm)
   Genes: COBRAProtein1144 [smc02899]

14. Prephenate dehydrogenase, EC 1.3.1.12
   NADP + Prephenate => NADPH + CO2 + p-hydroxyphenylpyruvate  (cytoplasm)
   Genes: COBRAProtein601 [smc00711]

15. Prephenate transaminase, EC 2.6.1.79
   2-Oxoglutarate + Pretyrosine <=> L-Glutamate + Prephenate  (cytoplasm)
   Genes: COBRAProtein1336 [smc04326] or COBRAProtein805 [smc01578] or COBRAProtein508 [smc00294] or COBRAProtein527 [smc00387] or COBRAProtein994 [smc02262] or COBRAProtein160 [smb20039] or COBRAProtein921 [smc01969] or COBRAProtein1338 [smc04386]

16. L-argonate oxioreductase, EC 1.3.1.43
   NAD + Pretyrosine => NADH + CO2 + L-Tyrosine  (cytoplasm)
   Genes: COBRAProtein601 [smc00711]

Subsystem: Phenylalanine, tyrosine and tryptophan biosynthesis